NAD metabolism in Helicobacter pylori NQ1707
Subsystem of AGORA2 Helicobacter pylori NQ1707, a genome-scale metabolic model of Helicobacter pylori NQ1707, version 2.01. It holds 15 reactions and 11 genes.
Reactions are grouped by the subsystem they have in other AGORA2 strains.

1. L-aspartate oxidase, EC 1.4.3.16
   L-aspartate + Fumarate → proton + Iminoaspartate + Succinate  (cytoplasm)

2. quinolinate synthase, EC 4.1.99.-
   Dihydroxyacetone phosphate + Iminoaspartate → 2 Water + hydrogenphosphate + quinolinate(2-)  (cytoplasm)
   Genes: HPNQ1707_RS03510 or WP_001141759.1

3. Nicotinate-Nucleotide Diphosphorylase (Carboxylating), EC 2.4.2.19
   2 proton + 5-Phospho-alpha-D-ribose 1-diphosphate + quinolinate(2-) → Carbon dioxide + Nicotinate D-ribonucleotide + Diphosphate  (cytoplasm)
   Genes: HPNQ1707_RS03505

4. Nicotinate-Nucleotide Adenylyltransferase, EC 2.7.7.1, 2.7.7.18
   ATP + proton + Nicotinate D-ribonucleotide → Deamino-NAD+ + Diphosphate  (cytoplasm)
   Genes: HPNQ1707_RS05205 or HPNQ1707_RS05205

5. NAD synthase (nh3), EC 6.3.1.5, 6.3.5.1
   ATP + Deamino-NAD+ + Ammonium → AMP + proton + Nicotinamide adenine dinucleotide + Diphosphate  (cytoplasm)
   Genes: HPNQ1707_RS01275

6. Deamino-NAD+ Nucleotidohydrolase, EC 3.6.1.9
   Deamino-NAD+ + Water ⇌ AMP + 2 proton + Nicotinate D-ribonucleotide  (cytoplasm)
   Genes: WP_000708905.1

7. Nicotinate-nucleotide dimethylbenzimidazole phosphoribosyltransferase, EC 2.4.2.21
   5,6-Dimethylbenzimidazole + Nicotinate D-ribonucleotide → N1-(5-Phospho-alpha-D-ribosyl)-5,6-dimethylbenzimidazole + proton + Nicotinate  (cytoplasm)

8. NAPRTase, EC 2.4.2.11
   proton + Nicotinate + 5-Phospho-alpha-D-ribose 1-diphosphate → Nicotinate D-ribonucleotide + Diphosphate  (cytoplasm)

9. nucleotide phosphatase, EC 2.4.2.1
   proton + Nicotinate + alpha-D-Ribose 1-phosphate ⇌ Nicotinate D-ribonucleoside + hydrogenphosphate  (cytoplasm)
   Genes: HPNQ1707_RS02750 or WP_000922936.1 or WP_000187693.1

10. NAD diphosphatase, EC 3.6.1.22, 3.6.1.9
   Water + Nicotinamide adenine dinucleotide → AMP + 2 proton + NMN  (cytoplasm)
   Genes: WP_000708905.1

11. nicotinamide-nucleotide adenylyltransferase, EC 2.7.7.1, 2.7.7.18
   ATP + proton + NMN → Nicotinamide adenine dinucleotide + Diphosphate  (cytoplasm)
   Genes: HPNQ1707_RS05205

12. NMN phosphatase, EC 3.1.3.2
   ADP + proton + NMN → ATP + N-Ribosylnicotinamide  (cytoplasm)
   Genes: HPNQ1707_RS01140

13. Purine-Nucleoside Phosphorylase, EC 2.4.2.-, 2.4.2.1
   hydrogenphosphate + N-Ribosylnicotinamide ⇌ proton + Nicotinamide + alpha-D-Ribose 1-phosphate  (cytoplasm)
   Genes: HPNQ1707_RS02750 or WP_000187693.1 or WP_000922936.1

14. NAD Kinase, EC 2.7.1.23
   ATP + Nicotinamide adenine dinucleotide → ADP + proton + Nicotinamide adenine dinucleotide phosphate  (cytoplasm)
   Genes: HPNQ1707_RS08170

15. NAD kinase (dTTP), EC 2.7.1.23
   dTTP + Nicotinamide adenine dinucleotide → dTDP + proton + Nicotinamide adenine dinucleotide phosphate  (cytoplasm)
   Genes: HPNQ1707_RS08170

Genes: WP_000708905.1, HPNQ1707_RS08170, HPNQ1707_RS01275, HPNQ1707_RS05205, HPNQ1707_RS01140, HPNQ1707_RS03505, HPNQ1707_RS02750, WP_000922936.1, WP_000187693.1, HPNQ1707_RS03510, WP_001141759.1